NAD metabolism in Escherichia coli PA10
Subsystem of AGORA2 Escherichia coli PA10, a genome-scale metabolic model of Escherichia coli PA10, version 2.01. It holds 18 reactions and 16 genes.

reaction | equation | compartment | EC | gene rule | PMID
ASPO1: L-aspartate oxidase | L-aspartate + Water + O2 => Hydrogen peroxide + Ammonium + Oxaloacetate | cytosol | 1.4.3.16 | ECPA10_RS19430 | -
ASPO5: L-aspartate oxidase | L-aspartate + Fumarate => proton + Iminoaspartate + Succinate | cytosol | 1.4.3.16 | - | -
QULNS: quinolinate synthase | Dihydroxyacetone phosphate + Iminoaspartate => 2 Water + hydrogenphosphate + quinolinate(2-) | cytosol | 4.1.99.- | 1005494.3.898.peg | -
NNDPR: Nicotinate-Nucleotide Diphosphorylase (Carboxylating) | 2 proton + 5-Phospho-alpha-D-ribose 1-diphosphate + quinolinate(2-) => Carbon dioxide + Nicotinate D-ribonucleotide + Diphosphate | cytosol | 2.4.2.19 | 1005494.3.166.peg | -
NNATr: Nicotinate-Nucleotide Adenylyltransferase | ATP + proton + Nicotinate D-ribonucleotide => Deamino-NAD+ + Diphosphate | cytosol | 2.7.7.1, 2.7.7.18 | 1005494.3.791.peg | -
NADS1: NAD synthase (nh3) | ATP + Deamino-NAD+ + Ammonium => AMP + proton + Nicotinamide adenine dinucleotide + Diphosphate | cytosol | 6.3.1.5, 6.3.5.1 | 1005494.3.2337.peg | -
NNDMBRT: Nicotinate-nucleotide dimethylbenzimidazole phosphoribosyltransferase | 5,6-Dimethylbenzimidazole + Nicotinate D-ribonucleotide => N1-(5-Phospho-alpha-D-ribosyl)-5,6-dimethylbenzimidazole + proton + Nicotinate | cytosol | 2.4.2.21 | ECPA10_RS14980 | -
NAPRT: NAPRTase | proton + Nicotinate + 5-Phospho-alpha-D-ribose 1-diphosphate => Nicotinate D-ribonucleotide + Diphosphate | cytosol | 2.4.2.11 | ECPA10_RS06110 | -
NT5C: Nicotinate D-Ribonucleotide Phosphohydrolase | Water + Nicotinate D-ribonucleotide => Nicotinate D-ribonucleoside + hydrogenphosphate | cytosol | 3.1.3.-, 3.1.3.5 | ECPA10_RS03465 | -
NP1_r: nucleotide phosphatase | proton + Nicotinate + alpha-D-Ribose 1-phosphate <=> Nicotinate D-ribonucleoside + hydrogenphosphate | cytosol | 2.4.2.1 | ECPA10_RS29545 | -
ASPO6: L-aspartate oxidase | L-aspartate + O2 => Hydrogen peroxide + proton + Iminoaspartate | cytosol | 1.4.3.16 | 1005494.3.3467.peg | -
NADK: NAD Kinase | ATP + Nicotinamide adenine dinucleotide => ADP + proton + Nicotinamide adenine dinucleotide phosphate | cytosol | 2.7.1.23 | ECPA10_RS19615 | -
NADK2: NAD kinase (dTTP) | dTTP + Nicotinamide adenine dinucleotide => dTDP + proton + Nicotinamide adenine dinucleotide phosphate | cytosol | 2.7.1.23 | ECPA10_RS19615 | -
NMNAT: nicotinamide-nucleotide adenylyltransferase | ATP + proton + NMN => Nicotinamide adenine dinucleotide + Diphosphate | cytosol | 2.7.7.1, 2.7.7.18 | ECPA10_RS29575 | -
NMNPH: NMN phosphatase | ADP + proton + NMN => ATP + N-Ribosylnicotinamide | cytosol | 3.1.3.2 | ECPA10_RS29575 | -
PNP: Purine-Nucleoside Phosphorylase | hydrogenphosphate + N-Ribosylnicotinamide <=> proton + Nicotinamide + alpha-D-Ribose 1-phosphate | cytosol | 2.4.2.-, 2.4.2.1 | ECPA10_RS29545 | -
NNAM: nicotinamidase | Water + Nicotinamide => Nicotinate + Ammonium | cytosol | 3.5.1.19 | ECPA10_RS13410 | -
THD1: NAD(P) transhydrogenase (B-specific) | Nicotinamide adenine dinucleotide + Nicotinamide adenine dinucleotide phosphate - reduced <=> Nicotinamide adenine dinucleotide - reduced + Nicotinamide adenine dinucleotide phosphate | cytosol | 1.6.1.1 | ECPA10_RS27290 or ECPA10_RS12255 or ECPA10_RS12250 | -